AGORA2 Cutibacterium acnes HL060PA1: genome-scale metabolic model of Cutibacterium acnes HL060PA1 (version 2.01)
AGORA2 reconstructs the metabolism of human-associated microbes: drafts from KBase/ModelSEED refined with the DEMETER pipeline (Heinken et al. 2023, PMID 36658342).

The model has 2308 reactions, 2111 metabolites and 1010 genes. Metabolites by compartment: cytosol 1665, extracellular space 446.

Subsystems (reactions, genes):
- Exchange/demand reaction: 460, 110
- Transport, extracellular: 455, 108
- Drug metabolism: 171, 2
- Glycerophospholipid metabolism: 161, 65
- Fatty acid synthesis: 117, 11
- Nucleotide interconversion: 62, 43
- Cell wall biosynthesis: 51, 26
- Glycolysis/gluconeogenesis: 37, 55
- Xenobiotics metabolism: 34, 24
- Valine, leucine, and isoleucine metabolism: 31, 26
- Vitamin B12 metabolism: 29, 21
- Folate metabolism: 28, 30
- Arginine and proline metabolism: 27, 35
- Pentose phosphate pathway: 24, 37
- Citric acid cycle: 21, 22
- Reactions with no subsystem: 20, 52
- Fructose and mannose metabolism: 19, 45
- Histidine metabolism: 19, 32
- Pyruvate metabolism: 18, 25
- Pentose and glucuronate interconversions: 18, 29
- Peptide metabolism: 18, 5
- Ubiquinone and other terpenoid-quinone biosynthesis: 18, 10
- Flavonoid, isoflavonoid, and polyphenol metabolism: 18, 18
- Aminosugar metabolism: 17, 26
- Glycine, serine, alanine, and threonine metabolism: 17, 36
- Terpenoid backbone biosynthesis: 17, 17
- Methionine and cysteine metabolism: 16, 18
- NAD metabolism: 16, 22
- Pyrimidine catabolism: 15, 15
- Starch and sucrose metabolism: 15, 24
- Phenylalanine metabolism: 15, 23
- Vitamin B6 metabolism: 13, 11
- Purine catabolism: 13, 14
- Tyrosine metabolism: 12, 20
- Lysine metabolism: 12, 14
- Thiamine metabolism: 12, 17
- Vitamin B2 metabolism: 12, 14
- Pyrimidine synthesis: 12, 25
- Miscellaneous: 12, 18
- CoA synthesis: 11, 12
- Propanoate metabolism: 11, 16
- Purine synthesis: 11, 17
- Glutamate metabolism: 11, 17
- Heme synthesis: 10, 11
- Inositol phosphate metabolism: 9, 14
- Urea cycle: 8, 10
- Alanine and aspartate metabolism: 8, 12
- Biotin metabolism: 8, 8
- Tryptophan metabolism: 8, 9
- Sphingolipid metabolism: 8, 5
- Galactose metabolism: 8, 13
- Beta-alanine metabolism: 6, 8
- Sulfur metabolism: 6, 9
- N-glycan degradation: 6, 7
- Glyoxylate and dicarboxylate metabolism: 5, 3
- Glutathione metabolism: 5, 9
- Unassigned: 5, 17
- Fatty acid oxidation: 4, 5
- Nucleotide salvage pathway: 4, 7
- Phenylpropanoid biosynthesis: 4, 2
- Cholesterol metabolism: 4, 3
- Zeatin biosynthesis: 3, 3
- Plant polysaccharide degradation: 3, 4
- Nucleotide sugar metabolism: 3, 5
- Squalene and cholesterol synthesis: 3, 5
- Methane metabolism: 3, 2
- Others: 3, 13
- Isoquinoline alkaloid biosynthesis: 3, 3
- Aminobenzoate degradation: 2, 5
- Butanoate metabolism: 2, 1
- Atrazine degradation: 2, 2
- Cyanoamino acid metabolism: 2, 5
- Nicotine degradation: 2, 2
- tRNA Charging: 2, 3
- Lipopolysaccharide biosynthesis: 2, 3
- Tetrahydrobiopterin metabolism: 2, 2
- Xylene degradation: 2, 1
- Limonene and pinene degradation: 2, 2
- Vitamin A metabolism: 2, 6
- ROS detoxification: 2, 6
- Carbon fixation pathways in prokaryotes: 1, 1
- Ether lipid metabolism: 1, 1
- Stilbene, coumarine and lignin synthesis: 1, 2
- C5-branched dibasic acid metabolism: 1, 2
- Benzoate degradation: 1, 1
- Toluene degradation: 1, 1
- Bile acid metabolism: 1, 1
- Alkaloid synthesis: 1, 1
- Heparan sulfate degradation: 1, 1
- Geraniol degradation: 1, 2
- Glycosphingolipid metabolism: 1, 2
- Ascorbate and aldarate metabolism: 1, 2
- Histone phosphorylation: 1, 2
- Primary amine metabolism: 1, 1
- Nitrogen metabolism: 1, 1
- Oxalate metabolism: 1, 2
- Oxidative phosphorylation: 1, 2
- Carbon fixation in photosynthetic organisms: 1, 1
- Taurine and hypotaurine metabolism: 1, 2
- CoA catabolism: 1, 1
- Bile acid synthesis: 1, 5